One carbon pool by folate in Saccharomyces cerevisiae S288C
Subsystem of The Consensus Genome-Scale Metabolic Model of Yeast (hongzhonglu/digital_cell_course), a genome-scale metabolic model of Saccharomyces cerevisiae S288C. It holds 12 reactions and 10 genes.

1. 5,10-methylenetetrahydrofolate reductase (NADPH), EC 1.5.1.20
   5,10-methylenetetrahydrofolate + H+ + NADPH → 5-methyltetrahydrofolate + NADP(+)  (cytoplasm)
   Genes: MET13 [YGL125W] or MET12 [YPL023C]
   Evidence: PMID 21623372
   Note: model.S(601,63) curated (PR #222)

2. methylenetetrahydrofolate dehydrogenase (NADP), EC 1.5.1.5, 3.5.4.9, 6.3.4.3
   5,10-methylenetetrahydrofolate + NADP(+) ⇌ 5,10-methenyl-THF + NADPH  (cytoplasm)
   Genes: ADE3 [YGR204W]

3. methenyltetrahydrofolate cyclohydrolase, EC 1.5.1.5, 3.5.4.9, 6.3.4.3
   5,10-methenyl-THF + H2O ⇌ 10-formyl-THF + H+  (cytoplasm)
   Genes: ADE3 [YGR204W]

4. formate-tetrahydrofolate ligase, EC 1.5.1.5, 3.5.4.9, 6.3.4.3
   ATP + formate + THF ⇌ 10-formyl-THF + ADP + phosphate  (cytoplasm)
   Genes: ADE3 [YGR204W]
   Evidence: PMID 10871621, 1916088, 8852837

5. 5-formethyltetrahydrofolate cyclo-ligase, EC 6.3.3.2
   5-formyltetrahydrofolic acid + ATP → 5,10-methenyl-THF + ADP + phosphate  (cytoplasm)
   Genes: FAU1 [YER183C]

6. formate-tetrahydrofolate ligase, EC 1.5.1.5, 3.5.4.9, 6.3.4.3
   ATP + formate + THF ⇌ 10-formyl-THF + ADP + phosphate  (mitochondrion)
   Genes: MIS1 [YBR084W]
   Evidence: PMID 10871621, 1916088, 8852837

7. methenyltetrahydrifikate cyclohydrolase, EC 1.5.1.5, 3.5.4.9, 6.3.4.3
   5,10-methenyl-THF + H2O ⇌ 10-formyl-THF + H+  (mitochondrion)
   Genes: MIS1 [YBR084W]

8. methylenetetrahydrofolate dehydrogenase (NAD), EC 1.5.1.15
   5,10-methylenetetrahydrofolate + NAD → 5,10-methenyl-THF + NADH  (cytoplasm)
   Genes: MTD1 [YKR080W]

9. methylenetetrahydrofolate dehydrogenase (NADP), EC 1.5.1.5, 3.5.4.9, 6.3.4.3
   5,10-methylenetetrahydrofolate + NADP(+) ⇌ 5,10-methenyl-THF + NADPH  (mitochondrion)
   Genes: MIS1 [YBR084W]
   Evidence: PMID 10871621, 1916088, 8852837

10. tetrahydrofolate aminomethyltransferase, EC 1.4.4.2, 1.8.1.4, 2.1.2.10
   5,10-methenyl-THF + H2O → 5-formyltetrahydrofolic acid + H+  (mitochondrion)
   Genes: GCV3 [YAL044C] and GCV1 [YDR019C] and LPD1 [YFL018C] and GCV2 [YMR189W]

11. 5-formethyltetrahydrofolate cyclo-ligase
   5-formyltetrahydrofolic acid + ATP → 5,10-methenyl-THF + ADP + phosphate  (mitochondrion)
   Genes: FAU1 [YER183C]

12. 5-formyltetrahydrofolate:10-formyltetrahydrofolate isomerase
   5-formyltetrahydrofolic acid + ATP + H2O → 10-formyl-THF + ADP + H+ + phosphate  (cytoplasm)
   Genes: FAU1 [YER183C]